Transport, extracellular in Staphylococcus epidermidis NIHLM067
Subsystem of AGORA2 Staphylococcus epidermidis NIHLM067, a genome-scale metabolic model of Staphylococcus epidermidis NIHLM067, version 2.01. It holds 161 reactions and 129 genes.

reaction | equation | compartment | EC | gene rule | PMID
2-Oxobutanoate transport via proton symport, reversible | 2-Oxobutanoate [extracellular space] + H+ [extracellular space] ⇌ 2-Oxobutanoate [cytosol] + H+ [cytosol] | several | - | - | -
Acetaldehyde Reversible Transport | Acetaldehyde [extracellular space] ⇌ Acetaldehyde [cytosol] | several | - | - | -
N-Acetyl-D-glucosamine transport via PEP:Pyr PTS | N-acetyl-D-glucosamine [extracellular space] + Phosphoenolpyruvate [cytosol] → N-acetyl-D-glucosamine 6-phosphate(2-) [cytosol] + Pyruvate [cytosol] | several | 2.7.1.69 | HMPREF9991_RS01910 and HMPREF9991_RS04190 and unknown gene and HMPREF9991_RS04190 | -
R acetoin diffusion | (R)-Acetoin [extracellular space] ⇌ (R)-Acetoin [cytosol] | several | - | - | -
acetate transporter | Acetate [extracellular space] ⇌ Acetate [cytosol] | several | - | - | -
Adenosine Transport Cnt3 | Adenosine [extracellular space] + H+ [extracellular space] ⇌ Adenosine [cytosol] + H+ [cytosol] | several | - | HMPREF9991_RS08885 | -
Adenosylcobalamin transport via ABC system | Adenosylcobalamin [extracellular space] + ATP [cytosol] + H2O [cytosol] → Adenosylcobalamin [cytosol] + ADP [cytosol] + H+ [cytosol] + phosphate [cytosol] | several | - | 979203.3.1792_55.peg | -
2-oxoglutarate reversible transport via symport | 2-Oxoglutarate [extracellular space] + H+ [extracellular space] ⇌ 2-Oxoglutarate [cytosol] + H+ [cytosol] | several | - | HMPREF9991_RS10440 | -
L-alanyl-L-aspartate transport via ABC system | L-alanyl-L-aspartate [extracellular space] + ATP [cytosol] + H2O [cytosol] → ADP [cytosol] + L-alanyl-L-aspartate [cytosol] + H+ [cytosol] + phosphate [cytosol] | several | - | HMPREF9991_RS00130 or HMPREF9991_RS00140 or HMPREF9991_RS00135 or HMPREF9991_RS10225 or HMPREF9991_RS00125 | -
L-alanyl-L-glutamine transport via ABC system | L-alanyl-L-glutamine [extracellular space] + ATP [cytosol] + H2O [cytosol] → ADP [cytosol] + L-alanyl-L-glutamine [cytosol] + H+ [cytosol] + phosphate [cytosol] | several | - | HMPREF9991_RS00130 or HMPREF9991_RS00140 or HMPREF9991_RS00135 or HMPREF9991_RS10225 or HMPREF9991_RS00125 | -
L-alanyl-L-glutamate transport via ABC system | L-alanyl-L-glutamate [extracellular space] + ATP [cytosol] + H2O [cytosol] → ADP [cytosol] + L-alanyl-L-glutamate [cytosol] + H+ [cytosol] + phosphate [cytosol] | several | - | HMPREF9991_RS00130 or HMPREF9991_RS00140 or HMPREF9991_RS00135 or HMPREF9991_RS10225 or HMPREF9991_RS00125 | -
L-alanylglycine transport via ABC system | L-alanylglycine [extracellular space] + ATP [cytosol] + H2O [cytosol] → ADP [cytosol] + L-alanylglycine [cytosol] + H+ [cytosol] + phosphate [cytosol] | several | - | HMPREF9991_RS00130 or HMPREF9991_RS00140 or HMPREF9991_RS00135 or HMPREF9991_RS10225 or HMPREF9991_RS00125 | -
L-alanyl-L-histidine transport via ABC system | L-alanyl-L-histidine [extracellular space] + ATP [cytosol] + H2O [cytosol] → ADP [cytosol] + L-alanyl-L-histidine [cytosol] + H+ [cytosol] + phosphate [cytosol] | several | - | HMPREF9991_RS00130 or HMPREF9991_RS00140 or HMPREF9991_RS00135 or HMPREF9991_RS10225 or HMPREF9991_RS00125 | -
L-alanyl-L-leucine transport via ABC system | L-alanyl-L-leucine [extracellular space] + ATP [cytosol] + H2O [cytosol] → ADP [cytosol] + L-alanyl-L-leucine [cytosol] + H+ [cytosol] + phosphate [cytosol] | several | - | HMPREF9991_RS00130 or HMPREF9991_RS00140 or HMPREF9991_RS00135 or HMPREF9991_RS10225 or HMPREF9991_RS00125 | -
Transport of Alanine via Pat4 | L-alanine [extracellular space] ⇌ L-alanine [cytosol] | several | - | 979203.3.1295.peg or 979203.3.1419.peg or 979203.3.2163.peg | -
L-alanyl-L-threonine transport via ABC system | L-alanyl-L-threonine [extracellular space] + ATP [cytosol] + H2O [cytosol] → ADP [cytosol] + L-alanyl-L-threonine [cytosol] + H+ [cytosol] + phosphate [cytosol] | several | - | HMPREF9991_RS00130 or HMPREF9991_RS00140 or HMPREF9991_RS00135 or HMPREF9991_RS10225 or HMPREF9991_RS00125 | -
L-alanine transport in via proton symport | L-alanine [extracellular space] + H+ [extracellular space] → L-alanine [cytosol] + H+ [cytosol] | several | - | HMPREF9991_RS08180 | -
arbutin transport via PEP:Pyr PTS | Arbutin [extracellular space] + Phosphoenolpyruvate [cytosol] → Arbutin 6-phosphate [cytosol] + Pyruvate [cytosol] | several | - | unknown genes and HMPREF9991_RS01910 and unknown genes | -
arsenobetaine transport in via ABC system | Arsenobetaine [extracellular space] + ATP [cytosol] + H2O [cytosol] → ADP [cytosol] + Arsenobetaine [cytosol] + H+ [cytosol] + phosphate [cytosol] | several | - | HMPREF9991_RS09905 and unknown genes | -
arsenobetaine transport in via proton symport | Arsenobetaine [extracellular space] + H+ [extracellular space] ⇌ Arsenobetaine [cytosol] + H+ [cytosol] | several | - | HMPREF9991_RS08215 or HMPREF9991_RS10475 | -
L-aspartate reversible transport via proton symport | L-aspartate [extracellular space] + H+ [extracellular space] ⇌ L-aspartate [cytosol] + H+ [cytosol] | several | - | HMPREF9991_RS04760 | -
Benzamide transport via proton symport | Benzamide [extracellular space] + H+ [extracellular space] ⇌ Benzamide [cytosol] + H+ [cytosol] | several | - | - | -
beta-glucuronidase reaction product export Benzoate | benzoate [cytosol] → benzoate [extracellular space] | several | - | - | -
Calcium transport via proton antiport, irreversible | calcium(2+) [extracellular space] + H+ [cytosol] → calcium(2+) [cytosol] + H+ [extracellular space] | several | - | - | -
cadmium transport out via ABC system | ATP [cytosol] + Cadmium [cytosol] + H2O [cytosol] → ADP [cytosol] + Cadmium [extracellular space] + H+ [cytosol] + phosphate [cytosol] | several | 3.6.3.3, 3.6.3.46 | HMPREF9991_RS00245 | -
L-cysteinylglycine transport via ABC system | ATP [cytosol] + L-cysteinylglycine [extracellular space] + H2O [cytosol] → ADP [cytosol] + L-cysteinylglycine [cytosol] + H+ [cytosol] + phosphate [cytosol] | several | - | HMPREF9991_RS00130 or HMPREF9991_RS00140 or HMPREF9991_RS00135 or HMPREF9991_RS10225 or HMPREF9991_RS00125 | -
choline transport via ABC system | ATP [cytosol] + Choline [extracellular space] + H2O [cytosol] → ADP [cytosol] + Choline [cytosol] + H+ [cytosol] + phosphate [cytosol] | several | - | ((HMPREF9991_RS04995 or HMPREF9991_RS10305) and (HMPREF9991_RS10300 or HMPREF9991_RS05000) and (HMPREF9991_RS04990 or HMPREF9991_RS10310) and (HMPREF9991_RS10295 or HMPREF9991_RS05005)) or HMPREF9991_RS09900 | -
choline transport via proton symport, reversible | Choline [extracellular space] + H+ [extracellular space] ⇌ Choline [cytosol] + H+ [cytosol] | several | - | HMPREF9991_RS03415 | -
Choline ABC transport | ATP [cytosol] + Choline sulfate [extracellular space] + H2O [cytosol] → ADP [cytosol] + Choline sulfate [cytosol] + H+ [cytosol] + phosphate [cytosol] | several | - | (HMPREF9991_RS04995 or HMPREF9991_RS10305) and (HMPREF9991_RS10300 or HMPREF9991_RS05000) and (HMPREF9991_RS10310 or HMPREF9991_RS04990) and (HMPREF9991_RS10295 or HMPREF9991_RS05005) | -
CO2 Transporter via Diffusion | CO2 [extracellular space] ⇌ CO2 [cytosol] | several | - | - | -
cobalt transport in/out via permease (no H+) | Co2+ [cytosol] ⇌ Co2+ [extracellular space] | several | - | HMPREF9991_RS04730 or HMPREF9991_RS00705 | -
L-carnitine transport via ABC system | ATP [cytosol] + L-Carnitine [extracellular space] + H2O [cytosol] → ADP [cytosol] + L-Carnitine [cytosol] + H+ [cytosol] + phosphate [cytosol] | several | - | (HMPREF9991_RS10305 or HMPREF9991_RS04995) and (HMPREF9991_RS05000 or HMPREF9991_RS10300) and (HMPREF9991_RS04990 or HMPREF9991_RS10310) and (HMPREF9991_RS10295 or HMPREF9991_RS05005) | -
Crotono-betaine ABC transport | ATP [cytosol] + crotonobetaine [extracellular space] + H2O [cytosol] → ADP [cytosol] + crotonobetaine [cytosol] + H+ [cytosol] + phosphate [cytosol] | several | - | unknown genes and HMPREF9991_RS09905 | -
L-cysteine reversible transport via proton symport | L-cysteine [extracellular space] + H+ [extracellular space] ⇌ L-cysteine [cytosol] + H+ [cytosol] | several | - | - | -
Cytidine Transport in via Proton Symport, Reversible | Cytidine [extracellular space] + H+ [extracellular space] ⇌ Cytidine [cytosol] + H+ [cytosol] | several | - | HMPREF9991_RS08885 | -
diacetyl transport out via proton antiport | Diacetyl [cytosol] + H+ [extracellular space] → Diacetyl [extracellular space] + H+ [cytosol] | several | - | - | -
deoxyadenosine transport in via proton symport reversible | 2-deoxyadenosine [extracellular space] + H+ [extracellular space] ⇌ 2-deoxyadenosine [cytosol] + H+ [cytosol] | several | - | unknown gene and HMPREF9991_RS08885 | -
D-Alanine Transport via Proton Symport | D-alanine [extracellular space] + H+ [extracellular space] ⇌ D-alanine [cytosol] + H+ [cytosol] | several | - | (HMPREF9991_RS04335 or HMPREF9991_RS00495 or HMPREF9991_RS04940 or WP_001830761.1 or EQW00_RS02040 [WP_001830673.1]) or HMPREF9991_RS08180 or (unknown gene and (EQW00_RS02040 [WP_001830673.1] or WP_001830761.1 or HMPREF9991_RS04940 or HMPREF9991_RS00495 or HMPREF9991_RS04335)) | -
deoxycytidine transport in via proton symport reversible | Deoxycytidine [extracellular space] + H+ [extracellular space] ⇌ Deoxycytidine [cytosol] + H+ [cytosol] | several | - | HMPREF9991_RS08885 | -
Dextrin uptake via ABC transporter | ATP [cytosol] + Dextrin [extracellular space] + H2O [cytosol] → ADP [cytosol] + Dextrin [cytosol] + H+ [cytosol] + phosphate [cytosol] | several | - | - | -
Gemcitabine (2,2-difluorodeoxycytidine) Purine nucleoside ABC transporter | ATP [cytosol] + Gemcitabine [extracellular space] + H2O [cytosol] → ADP [cytosol] + Gemcitabine [cytosol] + H+ [cytosol] + phosphate [cytosol] | several | - | - | -
2,2-Difluorodeoxyuridine export | 2,2-Difluorodeoxyuridine [cytosol] → 2,2-Difluorodeoxyuridine [extracellular space] | several | - | - | -
deoxyguanosine transport in via proton symport | Deoxyguanosine [extracellular space] + H+ [extracellular space] → Deoxyguanosine [cytosol] + H+ [cytosol] | several | - | HMPREF9991_RS08885 | -
deoxyinosine transport in via proton symport | Deoxyinosine [extracellular space] + H+ [extracellular space] → Deoxyinosine [cytosol] + H+ [cytosol] | several | - | HMPREF9991_RS08885 | -
Deoxyribose transport via ABC system | ATP [cytosol] + 2-deoxy-D-ribose [extracellular space] + H2O [cytosol] → ADP [cytosol] + 2-deoxy-D-ribose [cytosol] + H+ [cytosol] + phosphate [cytosol] | several | - | unknown genes and HMPREF9991_RS00950 | -
d_Serine transport via proton symport | H+ [extracellular space] + D-serine [extracellular space] ⇌ H+ [cytosol] + D-serine [cytosol] | several | - | HMPREF9991_RS04335 or HMPREF9991_RS00495 or HMPREF9991_RS04940 or EQW00_RS02040 [WP_001830673.1] or WP_001830761.1 | -
deoxyuridine transport in via proton symport | Deoxyuridine [extracellular space] + H+ [extracellular space] → Deoxyuridine [cytosol] + H+ [cytosol] | several | - | HMPREF9991_RS08885 | -
D-Lactate Transport via Proton Symport | H+ [extracellular space] + D-lactate [extracellular space] ⇌ H+ [cytosol] + D-lactate [cytosol] | several | - | - | -
ethanol reversible transport via proton symport | Ethanol [extracellular space] + H+ [extracellular space] ⇌ Ethanol [cytosol] + H+ [cytosol] | several | - | - | -
iron (II) transport via ABC system | ATP [cytosol] + Fe2+ [extracellular space] + H2O [cytosol] → ADP [cytosol] + Fe2+ [cytosol] + H+ [cytosol] + phosphate [cytosol] | several | - | HMPREF9991_RS10155 or (HMPREF9991_RS00820 or feoB [WP_001832356.1]) | -
iron (III) transport via ABC system | ATP [cytosol] + Fe3+ [extracellular space] + H2O [cytosol] → ADP [cytosol] + Fe3+ [cytosol] + H+ [cytosol] + phosphate [cytosol] | several | 3.6.3.30 | - | -
Ferrichrome transport via ABC module | ATP [cytosol] + Ferrichrome [extracellular space] + H2O [cytosol] → ADP [cytosol] + Ferrichrome [cytosol] + H+ [cytosol] + phosphate [cytosol] | several | - | ((HMPREF9991_RS09840 or HMPREF9991_RS09835) and HMPREF9991_RS09825 and HMPREF9991_RS09830) or (HMPREF9991_RS02560 and HMPREF9991_RS02565) or HMPREF9991_RS02570 | -
iron (III) dicitrate transport via ABC system | ATP [cytosol] + 2 Citrate [extracellular space] + Fe3+ [extracellular space] + H2O [cytosol] → ADP [cytosol] + 2 Citrate [cytosol] + Fe3+ [cytosol] + H+ [cytosol] + phosphate [cytosol] | several | - | HMPREF9991_RS10830 | -
formate transport in via proton symport | Formate [extracellular space] + H+ [extracellular space] ⇌ Formate [cytosol] + H+ [cytosol] | several | - | HMPREF9991_RS04855 | -
D-fructose transport via PEP:Pyr PTS | D-Fructose [extracellular space] + Phosphoenolpyruvate [cytosol] → D-Fructose 1-phosphate [cytosol] + Pyruvate [cytosol] | several | - | HMPREF9991_RS10025 and HMPREF9991_RS10025 and HMPREF9991_RS10025 and unknown gene and HMPREF9991_RS01910 | -
Galactitol transport via PEP:Pyr PTS | galactitol [extracellular space] + Phosphoenolpyruvate [cytosol] → Galactitol 1-phosphate [cytosol] + Pyruvate [cytosol] | several | - | unknown genes and HMPREF9991_RS01910 | -
D-glucosamine transport via PEP:Pyr PTS | D-Glucosamine [extracellular space] + Phosphoenolpyruvate [cytosol] → D-Glucosamine 6-phosphate [cytosol] + Pyruvate [cytosol] | several | - | unknown gene and HMPREF9991_RS01910 | -
gbbtn[c] ABC transport | ATP [cytosol] + gamma-butyrobetaine [extracellular space] + H2O [cytosol] → ADP [cytosol] + gamma-butyrobetaine [cytosol] + H+ [cytosol] + phosphate [cytosol] | several | - | unknown genes and HMPREF9991_RS09905 | -
Glycoaldehydye reversible transport | glycolaldehyde [extracellular space] ⇌ glycolaldehyde [cytosol] | several | - | - | -
D-gluconate transport via proton symport, reversible | D-gluconate [extracellular space] + H+ [extracellular space] ⇌ D-gluconate [cytosol] + H+ [cytosol] | several | - | HMPREF9991_RS05125 | -
D-glucose transport via ABC system | ATP [cytosol] + D-glucose [extracellular space] + H2O [cytosol] → ADP [cytosol] + D-glucose [cytosol] + H+ [cytosol] + phosphate [cytosol] | several | 3.6.3.17 | - | -
D-glucose transport via PEP:Pyr PTS | D-glucose [extracellular space] + Phosphoenolpyruvate [cytosol] → D-Glucose 6-phosphate [cytosol] + Pyruvate [cytosol] | several | - | ((HMPREF9991_RS07865 or HMPREF9991_RS00880) and HMPREF9991_RS00880 and HMPREF9991_RS00880) or (HMPREF9991_RS01910 and HMPREF9991_RS00880 and HMPREF9991_RS00880 and unknown gene and (HMPREF9991_RS00880 or HMPREF9991_RS07865)) | -
L-glutamine transport via ABC system | ATP [cytosol] + L-glutamine [extracellular space] + H2O [cytosol] → ADP [cytosol] + L-glutamine [cytosol] + H+ [cytosol] + phosphate [cytosol] | several | 3.6.3.21 | 979203.3.2027_24.peg | -
L-glutamate transport via ABC system | ATP [cytosol] + L-glutamate [extracellular space] + H2O [cytosol] → ADP [cytosol] + L-glutamate [cytosol] + H+ [cytosol] + phosphate [cytosol] | several | 3.6.3.21 | HMPREF9991_RS01345 | -
L-glutamate transport via proton symport, reversible | L-glutamate [extracellular space] + H+ [extracellular space] ⇌ L-glutamate [cytosol] + H+ [cytosol] | several | - | HMPREF9991_RS04760 | -
Glycyl-L-asparagine transport via ABC system | ATP [cytosol] + Glycyl-L-asparagine [extracellular space] + H2O [cytosol] → ADP [cytosol] + Glycyl-L-asparagine [cytosol] + H+ [cytosol] + phosphate [cytosol] | several | - | HMPREF9991_RS00130 or HMPREF9991_RS00140 or HMPREF9991_RS00135 or HMPREF9991_RS10225 or HMPREF9991_RS00125 | -
Glycyl-L-aspartate transport via ABC system | ATP [cytosol] + Glycyl-L-aspartate [extracellular space] + H2O [cytosol] → ADP [cytosol] + Glycyl-L-aspartate [cytosol] + H+ [cytosol] + phosphate [cytosol] | several | - | HMPREF9991_RS00130 or HMPREF9991_RS00140 or HMPREF9991_RS00135 or HMPREF9991_RS10225 or HMPREF9991_RS00125 | -
Glycine betaine transport via ABC system | ATP [cytosol] + glycine betaine [extracellular space] + H2O [cytosol] → ADP [cytosol] + glycine betaine [cytosol] + H+ [cytosol] + phosphate [cytosol] | several | - | (unknown gene and HMPREF9991_RS09905 and unknown gene) or HMPREF9991_RS09905 | -
Glycine betaine transport via proton symport, reversible | glycine betaine [extracellular space] + H+ [extracellular space] ⇌ glycine betaine [cytosol] + H+ [cytosol] | several | - | HMPREF9991_RS08215 or HMPREF9991_RS10475 | -
glycerol-3-phosphate transport in via proton symport irreversible | Glycerol 3-phosphate [extracellular space] + H+ [extracellular space] → Glycerol 3-phosphate [cytosol] + H+ [cytosol] | several | - | HMPREF9991_RS05140 or glpT [WP_001831473.1] | -
Gly-Cys ABC transporter | ATP [cytosol] + Gly-Cys [extracellular space] + H2O [cytosol] → ADP [cytosol] + Gly-Cys [cytosol] + H+ [cytosol] + phosphate [cytosol] | several | - | HMPREF9991_RS00130 or HMPREF9991_RS00140 or HMPREF9991_RS00135 or HMPREF9991_RS10225 or HMPREF9991_RS00125 | -
Glycerol Transport via Channel | Glycerol [cytosol] ⇌ Glycerol [extracellular space] | several | - | HMPREF9991_RS06820 | -
Glycyl-L-glutamine transport via ABC system | ATP [cytosol] + Glycyl-L-glutamine [extracellular space] + H2O [cytosol] → ADP [cytosol] + Glycyl-L-glutamine [cytosol] + H+ [cytosol] + phosphate [cytosol] | several | - | HMPREF9991_RS00130 or HMPREF9991_RS00140 or HMPREF9991_RS00135 or HMPREF9991_RS10225 or HMPREF9991_RS00125 | -
Glycyl-L-glutamate transport via ABC system | ATP [cytosol] + Glycyl-L-glutamate [extracellular space] + H2O [cytosol] → ADP [cytosol] + Glycyl-L-glutamate [cytosol] + H+ [cytosol] + phosphate [cytosol] | several | - | HMPREF9991_RS00130 or HMPREF9991_RS00140 or HMPREF9991_RS00135 or HMPREF9991_RS10225 or HMPREF9991_RS00125 | -
Transport of Glycylleucine by the Apical Pept1 Amino Acid Transporters | Glycylleucine [extracellular space] + H+ [extracellular space] → Glycylleucine [cytosol] + H+ [cytosol] | several | - | HMPREF9991_RS00130 or HMPREF9991_RS00140 or HMPREF9991_RS00135 or HMPREF9991_RS10225 or HMPREF9991_RS00125 | -
Glycyl-L-methionine transport via ABC system | ATP [cytosol] + Glycyl-L-methionine [extracellular space] + H2O [cytosol] → ADP [cytosol] + Glycyl-L-methionine [cytosol] + H+ [cytosol] + phosphate [cytosol] | several | - | HMPREF9991_RS00130 or HMPREF9991_RS00140 or HMPREF9991_RS00135 or HMPREF9991_RS10225 or HMPREF9991_RS00125 | -
Glycyl-L-phenylalanine transport via ABC system | ATP [cytosol] + Glycylphenylalanine [extracellular space] + H2O [cytosol] → ADP [cytosol] + Glycylphenylalanine [cytosol] + H+ [cytosol] + phosphate [cytosol] | several | - | HMPREF9991_RS00130 or HMPREF9991_RS00140 or HMPREF9991_RS00135 or HMPREF9991_RS10225 or HMPREF9991_RS00125 | -
Glycyl-L-proline transport via ABC system | ATP [cytosol] + Glycylproline [extracellular space] + H2O [cytosol] → ADP [cytosol] + Glycylproline [cytosol] + H+ [cytosol] + phosphate [cytosol] | several | - | HMPREF9991_RS00130 or HMPREF9991_RS00140 or HMPREF9991_RS00135 or HMPREF9991_RS10225 or HMPREF9991_RS00125 | -
Glycyl-L-tyrosine transport via ABC system | ATP [cytosol] + Glycyl-L-tyrosine [extracellular space] + H2O [cytosol] → ADP [cytosol] + Glycyl-L-tyrosine [cytosol] + H+ [cytosol] + phosphate [cytosol] | several | - | HMPREF9991_RS00130 or HMPREF9991_RS00140 or HMPREF9991_RS00135 or HMPREF9991_RS10225 or HMPREF9991_RS00125 | -
Glycine Reversible Transport via Proton Symport | Glycine [extracellular space] + H+ [extracellular space] ⇌ Glycine [cytosol] + H+ [cytosol] | several | - | 979203.3.1295_7.peg or 979203.3.1419_7.peg or 979203.3.2163_7.peg | -
H2O Transport via Diffusion | H2O [extracellular space] ⇌ H2O [cytosol] | several | - | - | -
Heme transport via ABC system | ATP [cytosol] + H2O [cytosol] + Protoheme [extracellular space] → ADP [cytosol] + H+ [cytosol] + Protoheme [cytosol] + phosphate [cytosol] | several | 3.6.3.41 | HMPREF9991_RS02560 and HMPREF9991_RS02570 and HMPREF9991_RS02565 | -
Mercury (Hg+2) ABC transporter | ATP [cytosol] + H2O [cytosol] + Hg2+ [cytosol] → ADP [cytosol] + H+ [cytosol] + Hg2+ [extracellular space] + phosphate [cytosol] | several | - | HMPREF9991_RS00245 | -
Transport of L-Histidine by Y+ Transporter | L-histidine [cytosol] ⇌ L-histidine [extracellular space] | several | - | 979203.3.2188_16.peg | -
Hydroxymethylpyrimidine transport via ABC | 4-Amino-5-hydroxymethyl-2-methylpyrimidine [extracellular space] + ATP [cytosol] + H2O [cytosol] → 4-Amino-5-hydroxymethyl-2-methylpyrimidine [cytosol] + ADP [cytosol] + H+ [cytosol] + phosphate [cytosol] | several | - | 979203.3.1924_29.peg or 979203.3.1925_28.peg | -
L-isoleucine reversible transport via proton symport | H+ [extracellular space] + L-isoleucine [extracellular space] ⇌ H+ [cytosol] + L-isoleucine [cytosol] | several | - | HMPREF9991_RS07940 or HMPREF9991_RS11005 or HMPREF9991_RS10270 | -
Transport of L-Isoleucine  via Sodium Symport | L-isoleucine [extracellular space] + Sodium [extracellular space] → L-isoleucine [cytosol] + Sodium [cytosol] | several | - | 979203.3.191_27.peg or 979203.3.675_27.peg | -
Indole-3-pyruvate decarboxylase | H+ + Indolepyruvate ⇌ CO2 + indol-3-ylacetaldehyde | cytosol | 4.1.1.43, 4.1.1.74 | HMPREF9991_RS03245 | -
Inosine Transport in via Proton Symport, Reversible | H+ [extracellular space] + Inosine [extracellular space] ⇌ H+ [cytosol] + Inosine [cytosol] | several | - | HMPREF9991_RS08885 | -
Lactose transport via PEP:Pyr PTS | Lactose [extracellular space] + Phosphoenolpyruvate [cytosol] → Lactose 6-phosphate [cytosol] + Pyruvate [cytosol] | several | 2.8.3.1 | HMPREF9991_RS02635 | -
L-leucine reversible transport via proton symport | H+ [extracellular space] + L-leucine [extracellular space] ⇌ H+ [cytosol] + L-leucine [cytosol] | several | - | HMPREF9991_RS07940 or HMPREF9991_RS10270 or HMPREF9991_RS11005 | -
Transport of L-Leucine via Sodium Symport | L-leucine [extracellular space] + Sodium [extracellular space] → L-leucine [cytosol] + Sodium [cytosol] | several | - | 979203.3.191_27.peg or 979203.3.675_27.peg | -
L-lysine transport out via proton antiport (cytoplasm to extracellular) | H+ [extracellular space] + L-lysine [cytosol] → H+ [cytosol] + L-lysine [extracellular space] | several | - | HMPREF9991_RS01690 | -
L-Lactate Reversible Transport via Proton Symport | H+ [extracellular space] + L-lactate [extracellular space] ⇌ H+ [cytosol] + L-lactate [cytosol] | several | - | EQW00_RS02930 [WP_001831564.1] or HMPREF9991_RS04675 | -
na1[c]/malate symporter | L-malate [extracellular space] + Sodium [extracellular space] ⇌ L-malate [cytosol] + Sodium [cytosol] | several | - | HMPREF9991_RS10440 | -
L-malate reversible transport via proton symport | H+ [extracellular space] + L-malate [extracellular space] ⇌ H+ [cytosol] + L-malate [cytosol] | several | - | HMPREF9991_RS10440 | -
maltose transport via ABC system | ATP [cytosol] + H2O [cytosol] + Maltose [extracellular space] → ADP [cytosol] + H+ [cytosol] + Maltose [cytosol] + phosphate [cytosol] | several | 3.6.3.19 | - | -
maltose transport via PEP:Pyr PTS | Maltose [extracellular space] + Phosphoenolpyruvate [cytosol] → Maltose 6-phosphate [cytosol] + Pyruvate [cytosol] | several | - | unknown genes and HMPREF9991_RS01910 | -
mannose transport via ABC transporter | ATP [cytosol] + H2O [cytosol] + D-Mannose [extracellular space] → ADP [cytosol] + H+ [cytosol] + D-Mannose [cytosol] + phosphate [cytosol] | several | - | - | -
D-mannose transport via PEP:Pyr PTS | D-Mannose [extracellular space] + Phosphoenolpyruvate [cytosol] → D-Mannose 6-phosphate [cytosol] + Pyruvate [cytosol] | several | - | unknown gene and HMPREF9991_RS03170 and HMPREF9991_RS01910 and HMPREF9991_RS03170 and HMPREF9991_RS03170 | -
L-methionyl-L-alanine transport via ABC system | ATP [cytosol] + H2O [cytosol] + L-methionyl-L-alanine [extracellular space] → ADP [cytosol] + H+ [cytosol] + L-methionyl-L-alanine [cytosol] + phosphate [cytosol] | several | - | HMPREF9991_RS00130 or HMPREF9991_RS00140 or HMPREF9991_RS00135 or HMPREF9991_RS10225 or HMPREF9991_RS00125 | -
D-methionine transport via ABC system | ATP [cytosol] + H2O [cytosol] + D-Methionine [extracellular space] → ADP [cytosol] + H+ [cytosol] + D-Methionine [cytosol] + phosphate [cytosol] | several | - | unknown gene and (HMPREF9991_RS05395 or WP_001831988.1 or gmpC [WP_002456836.1] or HMPREF9991_RS09420) and (HMPREF9991_RS05400 or HMPREF9991_RS09425) | -
L-methionine S-oxide transport via ABC system | ATP [cytosol] + H2O [cytosol] + L-Methionine Sulfoxide [extracellular space] → ADP [cytosol] + H+ [cytosol] + L-Methionine Sulfoxide [cytosol] + phosphate [cytosol] | several | - | (HMPREF9991_RS05395 or WP_001831988.1 or gmpC [WP_002456836.1] or HMPREF9991_RS09420) and unknown gene and (HMPREF9991_RS09425 or HMPREF9991_RS05400) | -
L-methionine R-oxide transport via ABC system | ATP [cytosol] + H2O [cytosol] + L-methionine-R-sulfoxide [extracellular space] → ADP [cytosol] + H+ [cytosol] + L-methionine-R-sulfoxide [cytosol] + phosphate [cytosol] | several | - | (HMPREF9991_RS05395 or gmpC [WP_002456836.1] or HMPREF9991_RS09420 or WP_001831988.1) and unknown gene and (HMPREF9991_RS09425 or HMPREF9991_RS05400) | -
L-methionine transport via ABC system | ATP [cytosol] + H2O [cytosol] + L-methionine [extracellular space] → ADP [cytosol] + H+ [cytosol] + L-methionine [cytosol] + phosphate [cytosol] | several | - | 979203.3.366_23.peg or 979203.3.367_24.peg or 979203.3.368_25.peg | -
L-methionine reversible transport via proton symport | H+ [extracellular space] + L-methionine [extracellular space] ⇌ H+ [cytosol] + L-methionine [cytosol] | several | - | 979203.3.2139.peg | -
Menaquinone Secretion/ Uptake (Menaquinone 8) | Menaquinone 8 [cytosol] ⇌ Menaquinone 8 [extracellular space] | several | - | - | -
mannitol transport via PEP:Pyr PTS | D-Mannitol [extracellular space] + Phosphoenolpyruvate [cytosol] → D-Mannitol 1-phosphate [cytosol] + Pyruvate [cytosol] | several | - | HMPREF9991_RS01910 and unknown genes | -
manganese transport via ABC system | ATP [cytosol] + H2O [cytosol] + Mn2+ [extracellular space] → ADP [cytosol] + H+ [cytosol] + Mn2+ [cytosol] + phosphate [cytosol] | several | 3.6.3.35 | HMPREF9991_RS10925 and HMPREF9991_RS10930 and unknown gene and HMPREF9991_RS10935 | -
manganese transport in via proton symport | H+ [extracellular space] + Mn2+ [extracellular space] → H+ [cytosol] + Mn2+ [cytosol] | several | - | HMPREF9991_RS02015 | -
Menaquinone 7 secretion | Menaquinone 7 [cytosol] → Menaquinone 7 [extracellular space] | several | - | - | -
Nicotinic acid transport by proton symport reversible | H+ [cytosol] + Nicotinate [cytosol] ⇌ H+ [extracellular space] + Nicotinate [extracellular space] | several | - | - | -
sodium transport out via proton antiport | H+ [extracellular space] + Sodium [cytosol] → H+ [cytosol] + Sodium [extracellular space] | several | - | HMPREF9991_RS05220 or (HMPREF9991_RS08460 or HMPREF9991_RS10920) or ((HMPREF9991_RS10920 or HMPREF9991_RS08460) and (HMPREF9991_RS00460 or nhaC [WP_001832636.1])) | -
Transport of Ammonium ion | Ammonium [extracellular space] ⇌ Ammonium [cytosol] | several | 3.2.1.18 | - | -
nitrate transport in via nitrite antiport | Nitrite [cytosol] + Nitrate [extracellular space] → Nitrite [extracellular space] + Nitrate [cytosol] | several | - | 979203.3.1328_15.peg | -
O2 transport in via diffusion | O2 [extracellular space] → O2 [cytosol] | several | - | - | -
Oxalate secretion by diffusion | oxalate(2-) [cytosol] → oxalate(2-) [extracellular space] | several | - | - | -
Lead (Pb+2) ABC transporter | ATP [cytosol] + H2O [cytosol] + Lead [cytosol] → ADP [cytosol] + H+ [cytosol] + Lead [extracellular space] + phosphate [cytosol] | several | - | HMPREF9991_RS00245 | -
pimelate transport via diffusion, reversible | Pimelate [extracellular space] ⇌ Pimelate [cytosol] | several | - | - | -
phosphate transport via ABC system | ATP [cytosol] + H2O [cytosol] + phosphate [extracellular space] → ADP [cytosol] + H+ [cytosol] + 2 phosphate [cytosol] | several | 3.6.3.27 | HMPREF9991_RS08035 and HMPREF9991_RS08040 and HMPREF9991_RS08045 and HMPREF9991_RS08050 | -
Transport of Orthophosphate | H+ [extracellular space] + phosphate [extracellular space] ⇌ H+ [cytosol] + phosphate [cytosol] | several | 3.2.1.18 | HMPREF9991_RS11050 | -
Pantothenate sodium symporter | Sodium [extracellular space] + (R)-Pantothenate [extracellular space] → Sodium [cytosol] + (R)-Pantothenate [cytosol] | several | - | 979203.3.1523_1.peg | -
Diphosphate export via proton symport | H+ [cytosol] + Diphosphate [cytosol] → H+ [extracellular space] + Diphosphate [extracellular space] | several | - | HMPREF9991_RS11050 | -
proline transporter | Sodium [extracellular space] + L-proline [extracellular space] ⇌ Sodium [cytosol] + L-proline [cytosol] | several | - | HMPREF9991_RS03830 | -
Putrescine-ABC transport | ATP [cytosol] + H2O [cytosol] + Putrescine [extracellular space] → ADP [cytosol] + H+ [cytosol] + phosphate [cytosol] + Putrescine [cytosol] | several | 3.6.3.31 | HMPREF9991_RS01995 and HMPREF9991_RS01985 and HMPREF9991_RS01990 and unknown genes and HMPREF9991_RS02000 and unknown gene | -
Pyridoxal transport via ECF transporter | ATP [cytosol] + H2O [cytosol] + Pyridoxal [extracellular space] → ADP [cytosol] + H+ [cytosol] + phosphate [cytosol] + Pyridoxal [cytosol] | several | - | - | -
riboflavin transport in via proton symport reversible | H+ [extracellular space] + Riboflavin [extracellular space] ⇌ H+ [cytosol] + Riboflavin [cytosol] | several | - | HMPREF9991_RS07600 | -
Riboflavin Transport (ATP Dependent) | ATP [cytosol] + H2O [cytosol] + Riboflavin [extracellular space] → ADP [cytosol] + H+ [cytosol] + phosphate [cytosol] + Riboflavin [cytosol] | several | - | 979203.3.744.peg | -
salicin transport via PEP:Pyr PTS | Phosphoenolpyruvate [cytosol] + Salicin [extracellular space] → Pyruvate [cytosol] + Salicin 6-phosphate [cytosol] | several | - | unknown genes and HMPREF9991_RS01910 and unknown genes | -
D sorbitol transport via PEPPyr PTS | Phosphoenolpyruvate [cytosol] + D-glucitol [extracellular space] → Pyruvate [cytosol] + D-Sorbitol 6-phosphate [cytosol] | several | - | HMPREF9991_RS01910 and unknown genes | -
L-serine reversible transport via proton symport | H+ [extracellular space] + L-serine [extracellular space] ⇌ H+ [cytosol] + L-serine [cytosol] | several | - | EQW00_RS02040 [WP_001830673.1] or WP_001830761.1 or HMPREF9991_RS04940 or HMPREF9991_RS00495 or HMPREF9991_RS04335 | -
Siroheme transport via ABC system | ATP [cytosol] + H2O [cytosol] + Siroheme [extracellular space] → ADP [cytosol] + H+ [cytosol] + phosphate [cytosol] + Siroheme [cytosol] | several | - | - | -
sulfate transport in via proton symport | H+ [extracellular space] + sulfate [extracellular space] ⇌ H+ [cytosol] + sulfate [cytosol] | several | - | - | -
spermidine transport via ABC system | ATP [cytosol] + H2O [cytosol] + Spermidine [extracellular space] → ADP [cytosol] + H+ [cytosol] + phosphate [cytosol] + Spermidine [cytosol] | several | 3.6.3.31 | unknown genes and HMPREF9991_RS02000 and HMPREF9991_RS01990 and HMPREF9991_RS01985 and HMPREF9991_RS01995 and unknown gene | -
succinate transport via proton symport | H+ [extracellular space] + Succinate [extracellular space] ⇌ H+ [cytosol] + Succinate [cytosol] | several | - | - | -
sucrose transport via PEP:Pyr PTS | Phosphoenolpyruvate [cytosol] + Sucrose [extracellular space] → Pyruvate [cytosol] + Sucrose 6-phosphate [cytosol] | several | 2.7.1.69 | HMPREF9991_RS04735 and unknown gene and HMPREF9991_RS04735 and HMPREF9991_RS01910 | -
Thymidine Transport in via Proton Symport Reversible | H+ [extracellular space] + Thymidine [extracellular space] ⇌ H+ [cytosol] + Thymidine [cytosol] | several | - | HMPREF9991_RS08885 | -
thiamine transport via ABC system | ATP [cytosol] + H2O [cytosol] + Thiamin [extracellular space] → ADP [cytosol] + H+ [cytosol] + phosphate [cytosol] + Thiamin [cytosol] | several | - | 979203.3.156_23.peg | -
L-threonine reversible transport via proton symport | H+ [extracellular space] + L-threonine [extracellular space] ⇌ H+ [cytosol] + L-threonine [cytosol] | several | - | - | -
trehalose transport via PEP:Pyr PTS | Phosphoenolpyruvate [cytosol] + Trehalose [extracellular space] → Pyruvate [cytosol] + alpha,alpha-Trehalose 6-phosphate [cytosol] | several | 2.7.1.69 | unknown gene and HMPREF9991_RS01910 and unknown genes | -
uracil transport in via proton symport | H+ [extracellular space] + uracil [extracellular space] → H+ [cytosol] + uracil [cytosol] | several | - | HMPREF9991_RS06330 or EQW00_RS08245 [WP_001830174.1] | -
Urea Transport via Facilitate Diffusion | Urea [extracellular space] ⇌ Urea [cytosol] | several | - | HMPREF9991_RS03000 | -
Uridine Transport in via Proton Symport Reversible | H+ [extracellular space] + Uridine [extracellular space] ⇌ H+ [cytosol] + Uridine [cytosol] | several | - | HMPREF9991_RS08885 | -
L-valine reversible transport via proton symport | H+ [extracellular space] + L-valine [extracellular space] ⇌ H+ [cytosol] + L-valine [cytosol] | several | - | HMPREF9991_RS10270 or HMPREF9991_RS11005 or HMPREF9991_RS07940 | -
L-Valine Transport in via Sodium Symport | Sodium [extracellular space] + L-valine [extracellular space] → Sodium [cytosol] + L-valine [cytosol] | several | - | 979203.3.191_27.peg or 979203.3.675_27.peg | -
xanthine transport in via proton symport | H+ [extracellular space] + Xanthine [extracellular space] → H+ [cytosol] + Xanthine [cytosol] | several | - | 979203.3.1168.peg | -
zinc transport via ABC system | ATP [cytosol] + H2O [cytosol] + Zinc [extracellular space] → ADP [cytosol] + H+ [cytosol] + phosphate [cytosol] + Zinc [cytosol] | several | 3.6.3.5 | HMPREF9991_RS07275 and HMPREF9991_RS07280 and HMPREF9991_RS10165 | -
Major Facilitator (Mfs) Tcdb:2.A.18.6.3 | L-glutamate [extracellular space] + Sodium [extracellular space] → L-glutamate [cytosol] + Sodium [cytosol] | several | - | HMPREF9991_RS00695 | -
Y+Lat2 Utilized Transport | L-arginine [extracellular space] + Ornithine [cytosol] ⇌ L-arginine [cytosol] + Ornithine [extracellular space] | several | - | 979203.3.1654.peg or 979203.3.180.peg or 979203.3.181.peg | -
Major Facilitator(MFS) TCDB:2.A.1.14.6 | Chloride [extracellular space] ⇌ Chloride [cytosol] | several | - | - | -
Copper transport via ABC system | ATP [cytosol] + Cu2+ [extracellular space] + H2O [cytosol] → ADP [cytosol] + Cu2+ [cytosol] + H+ [cytosol] + phosphate [cytosol] | several | 3.6.3.4 | HMPREF9991_RS00245 or HMPREF9991_RS00795 | -
Copper export via ATPase | ATP [cytosol] + Cu2+ [cytosol] + H2O [cytosol] → ADP [cytosol] + Cu2+ [extracellular space] + H+ [cytosol] + phosphate [cytosol] | several | 3.6.3, 3.6.3.4 | HMPREF9991_RS00245 or HMPREF9991_RS00795 | -
Folate Transport by ABCa11 | ATP [cytosol] + Folate [cytosol] + H2O [cytosol] → ADP [cytosol] + Folate [extracellular space] + H+ [cytosol] + phosphate [cytosol] | several | - | 979203.3.1765_27.peg or 979203.3.1766_27.peg or 979203.3.1767_26.peg | -
Folate transport via ECF transporter | ATP [cytosol] + Folate [extracellular space] + H2O [cytosol] → ADP [cytosol] + Folate [cytosol] + H+ [cytosol] + phosphate [cytosol] | several | - | - | -
potassium transport via uniport reversible (facilitated diffusion) | potassium [extracellular space] ⇌ potassium [cytosol] | several | - | - | -
potassium proton antiporter irreversible | H+ [extracellular space] + potassium [cytosol] → H+ [cytosol] + potassium [extracellular space] | several | - | HMPREF9991_RS01930 | -
ammonium transport out via K+ antiport | potassium [cytosol] + Ammonium [extracellular space] → potassium [extracellular space] + Ammonium [cytosol] | several | - | HMPREF9991_RS03580 | -
magnesium transport via ABC system | ATP [cytosol] + H2O [cytosol] + magnesium [extracellular space] → ADP [cytosol] + H+ [cytosol] + magnesium [cytosol] + phosphate [cytosol] | several | 3.6.3.2 | - | -
magnesium transport in/out via permease (no H+) | magnesium [cytosol] ⇌ magnesium [extracellular space] | several | - | WP_001829287.1 or (HMPREF9991_RS04730 or HMPREF9991_RS00705) | -
D-ribose transport out via ABC system | ATP [cytosol] + H2O [cytosol] + D-ribose [cytosol] → ADP [cytosol] + H+ [cytosol] + phosphate [cytosol] + D-ribose [extracellular space] | several | - | unknown genes and HMPREF9991_RS00950 | -
D-ribose transport via ABC system | ATP [cytosol] + H2O [cytosol] + D-ribose [extracellular space] → ADP [cytosol] + H+ [cytosol] + phosphate [cytosol] + D-ribose [cytosol] | several | 3.6.3.17 | unknown genes and HMPREF9991_RS00950) or HMPREF9991_RS00945 | -

Genes: HMPREF9991_RS01910, HMPREF9991_RS04190, HMPREF9991_RS08885, 979203.3.1792_55.peg, HMPREF9991_RS10440, HMPREF9991_RS00130, HMPREF9991_RS00140, HMPREF9991_RS00135, HMPREF9991_RS10225, HMPREF9991_RS00125, 979203.3.1295.peg, 979203.3.1419.peg, 979203.3.2163.peg, HMPREF9991_RS08180, HMPREF9991_RS09905, HMPREF9991_RS08215, HMPREF9991_RS10475, HMPREF9991_RS04760, HMPREF9991_RS00245, HMPREF9991_RS04995, HMPREF9991_RS10305, HMPREF9991_RS10300, HMPREF9991_RS05000, HMPREF9991_RS04990, HMPREF9991_RS10310, HMPREF9991_RS10295, HMPREF9991_RS05005, HMPREF9991_RS09900, HMPREF9991_RS03415, HMPREF9991_RS04730, HMPREF9991_RS00705, HMPREF9991_RS00795, HMPREF9991_RS04335, HMPREF9991_RS00495, HMPREF9991_RS04940, WP_001830761.1, EQW00_RS02040, HMPREF9991_RS00950, HMPREF9991_RS10155, HMPREF9991_RS00820, feoB, HMPREF9991_RS09840, HMPREF9991_RS09835, HMPREF9991_RS09825, HMPREF9991_RS09830, HMPREF9991_RS02560, HMPREF9991_RS02565, HMPREF9991_RS02570, HMPREF9991_RS10830, 979203.3.1765_27.peg, 979203.3.1766_27.peg, 979203.3.1767_26.peg, HMPREF9991_RS04855, HMPREF9991_RS10025, HMPREF9991_RS05125, HMPREF9991_RS07865, HMPREF9991_RS00880, 979203.3.2027_24.peg, HMPREF9991_RS01345, HMPREF9991_RS05140, glpT, HMPREF9991_RS06820, 979203.3.1295_7.peg, 979203.3.1419_7.peg, 979203.3.2163_7.peg, 979203.3.2188_16.peg, 979203.3.1924_29.peg, 979203.3.1925_28.peg, HMPREF9991_RS07940, HMPREF9991_RS11005, HMPREF9991_RS10270, 979203.3.191_27.peg, 979203.3.675_27.peg, HMPREF9991_RS03245, HMPREF9991_RS01930, HMPREF9991_RS02635, HMPREF9991_RS01690, EQW00_RS02930, HMPREF9991_RS04675, HMPREF9991_RS03170, HMPREF9991_RS05395, WP_001831988.1, gmpC, HMPREF9991_RS09420, HMPREF9991_RS05400, HMPREF9991_RS09425, 979203.3.366_23.peg, 979203.3.367_24.peg, 979203.3.368_25.peg, 979203.3.2139.peg, WP_001829287.1, HMPREF9991_RS10925, HMPREF9991_RS10930, HMPREF9991_RS10935, HMPREF9991_RS02015, HMPREF9991_RS05220, HMPREF9991_RS08460, HMPREF9991_RS10920, HMPREF9991_RS00460, nhaC, HMPREF9991_RS03580, 979203.3.1328_15.peg, HMPREF9991_RS08035, HMPREF9991_RS08040, HMPREF9991_RS08045, HMPREF9991_RS08050, HMPREF9991_RS11050, 979203.3.1523_1.peg, HMPREF9991_RS03830, HMPREF9991_RS01995, HMPREF9991_RS01985, HMPREF9991_RS01990, HMPREF9991_RS02000, HMPREF9991_RS07600, 979203.3.744.peg, HMPREF9991_RS00945, HMPREF9991_RS04735, 979203.3.156_23.peg, HMPREF9991_RS06330, EQW00_RS08245, HMPREF9991_RS03000, 979203.3.1168.peg, HMPREF9991_RS07275, HMPREF9991_RS07280, HMPREF9991_RS10165, HMPREF9991_RS00695, 979203.3.1654.peg, 979203.3.180.peg, 979203.3.181.peg